KBase model GCF_000016545.1: Starch and sucrose metabolism
Organism: Caldicellulosiruptor saccharolyticus DSM 8903
7 reactions and 8 genes.
The model file names no subsystems; reactions are grouped by the subsystem or pathway that their identifiers have in BiGG, VMH, KEGG or MetaCyc, so a group may be only a fragment of its pathway.

1. ATP:alpha-D-glucose-1-phosphate adenylyltransferase (rxn00695_c0), EC 2.7.7.27
   ATP + Glucose-1-phosphate <-> PPi + ADPglucose  (cytosol)
   Genes: CSAC_RS03945 and CSAC_RS03950
   KEGG R00948

2. alpha,alpha-Trehalose:orthophosphate beta-D-glucosyltransferase (rxn01966_c0), EC 2.4.1.64
   Phosphate + TRHL <-> D-Glucose + beta-D-Glucose 1-phosphate  (cytosol)
   Genes: CSAC_RS02215 and CSAC_RS02240
   KEGG R06053

3. Maltose:phosphate 1-beta-D-glucosyltransferase (rxn01132_c0), EC 2.4.1.8
   Phosphate + Maltose <-> D-Glucose + beta-D-Glucose 1-phosphate  (cytosol)
   Genes: CSAC_RS02215 and CSAC_RS02240
   KEGG R06040

4. alpha,alpha-Trehalose-6-phosphate phosphoglucohydrolase (rxn00606_c0), EC 3.2.1.122, 3.2.1.93
   H2O + Trehalose 6-phosphate <-> D-Glucose + D-glucose-6-phosphate  (cytosol)
   Genes: CSAC_RS12275
   KEGG R06113

5. beta-D-Glucose 1-phosphate 1,6-phosphomutase (rxn01967_c0), EC 5.4.2.6
   beta-D-Glucose 1-phosphate <-> beta-D-Glucose 6-phosphate  (cytosol)
   Genes: CSAC_RS02210
   KEGG R02728

6. cellobiose glucohydrolase (rxn00020_c0), EC 3.2.1.21
   H2O + CELB -> 2 beta-D-Glucose  (cytosol)
   Genes: CSAC_RS02980 and CSAC_RS05520
   KEGG R06092

7. cellobiose glucohydrolase (rxn00222_c0), EC 3.2.1.21, 3.2.1.74
   H2O + CELB -> 2 D-Glucose  (cytosol)
   Genes: CSAC_RS02980 and CSAC_RS05520
   KEGG R06104